Folate metabolism in Escherichia coli str K 12 substr MG1655star
Subsystem of AGORA2 Escherichia coli str K 12 substr MG1655star, a genome-scale metabolic model of Escherichia coli str K 12 substr MG1655star, version 2.01. It holds 24 reactions and 19 genes.

1. 4-amino-4-deoxychorismate synthase (ADCS), EC 2.6.1.85
   chorismate + L-glutamine => 4-amino-4-deoxychorismate + L-glutamate  (cytosol)
   Genes: 879462.4.1837_22.peg or 879462.4.3387_21.peg

2. 4-aminobenzoate synthase (ADCL), EC 4.1.3.38
   4-amino-4-deoxychorismate => 4-Aminobenzoate + H+ + Pyruvate  (cytosol)
   Genes: 879462.4.1096.peg

3. dihydropteroate synthase (DHPS), EC 2.5.1.15
   2-Amino-4-hydroxy-6-hydroxymethyl-7,8-dihydropteridine + 4-Aminobenzoate => Dihydropteroate + H2O  (cytosol)
   Genes: TAGB_RS15970

4. dihydrofolate synthase (DHFS), EC 6.3.2.12
   ATP + Dihydropteroate + L-glutamate => ADP + 7,8-Dihydrofolate + H+ + phosphate  (cytosol)
   Genes: 879462.4.2347_11_19.peg

5. dihydrofolate reductase (DHFOR2), EC 1.5.1.3
   7,8-Dihydrofolate + NADP+ <=> Folate + NADPH  (cytosol)
   Genes: TAGB_RS08090 or TAGB_RS00225

6. Dihydrofolate Reductase (DHFR), EC 1.5.1.3
   7,8-Dihydrofolate + H+ + NADPH <=> NADP+ + 5,6,7,8-Tetrahydrofolate  (cytosol)
   Genes: 879462.4.42_12.peg

7. TetrahydrofolateL-glutamate gamma-ligase (ADP-forming) (FPGS_tm), EC 6.3.2.17
   ATP + L-glutamate + 5,6,7,8-Tetrahydrofolate => ADP + H+ + phosphate + Tetrahydrofolyl-[Glu](2)  (cytosol)
   Genes: 879462.4.2347_11_19.peg

8. dihydropteroate synthase (FOLD3), EC 2.5.1.15
   2-Amino-4-hydroxy-6-hydroxymethyl-7,8-dihydropteridine diphosphate + 4-Aminobenzoate => Dihydropteroate + Diphosphate  (cytosol)
   Genes: 879462.4.3206.peg

9. Folylpolyglutamate Synthetase (10Fthf) (FPGS7), EC 6.3.2.17
   10-Formyltetrahydrofolate + ATP + 4 L-glutamate => 10-formyltetrahydrofolate-[Glu](5) + ADP + 3 H2O + H+ + phosphate  (cytosol)
   Genes: TAGB_RS11675 and TAGB_RS11675

10. alkaline phosphatase (Dihydroneopterin) (AKP1), EC 3.1.3.1
   7,8-dihydroneopterin 3-triphosphate(4-) + 3 H2O => Dihydroneopterin + 2 H+ + 3 phosphate  (cytosol)
   Genes: TAGB_RS01900

11. dihydroneopterin aldolase (DHNPA), EC 4.1.2.25
   Dihydroneopterin => 2-Amino-4-hydroxy-6-hydroxymethyl-7,8-dihydropteridine + glycolaldehyde  (cytosol)
   Genes: 879462.4.3086_7.peg

12. 2-amino-4-hydroxy-6-hydroxymethyldihydropteridine diphosphokinase (HPPK), EC 2.7.6.3
   2-Amino-4-hydroxy-6-hydroxymethyl-7,8-dihydropteridine + ATP => 2-Amino-4-hydroxy-6-hydroxymethyl-7,8-dihydropteridine diphosphate + AMP + H+  (cytosol)
   Genes: 879462.4.138.peg

13. Meso-diaminopimelate D-dehydrogenase (DAPMDH), EC 1.4.1.16
   meso-2,6-Diaminoheptanedioate + H2O + NADP+ <=> H+ + L-2-Amino-6-oxopimelate + NADPH + Ammonium  (cytosol)
   Genes: 879462.4.2871.peg

14. Dihydroneopterin triphosphate pyrophosphatase (DNTPPA), EC 3.6.1.-
   7,8-dihydroneopterin 3-triphosphate(4-) + H2O => Dihydroneopterin monophosphate + H+ + Diphosphate  (cytosol)

15. Dihydroneopterin monophosphate dephosphorylase (DNMPPA), EC 3.6.1.-
   Dihydroneopterin monophosphate + H2O => Dihydroneopterin + phosphate  (cytosol)

16. 5-Formethyltetrahydrofolate Cyclo-Ligase (FTHFCL), EC 6.3.3.2
   5-formyltetrahydrofolate(2-) + ATP => ADP + 5,10-Methenyltetrahydrofolate + phosphate  (cytosol)
   Genes: TAGB_RS14675

17. Methenyltetrahydrofolate Cyclohydrolase (MTHFC), EC 3.5.4.9
   H2O + 5,10-Methenyltetrahydrofolate <=> 10-Formyltetrahydrofolate + H+  (cytosol)
   Genes: TAGB_RS02620 and TAGB_RS02620

18. formyltetrahydrofolate deformylase (FTHFD), EC 3.5.1.10
   10-Formyltetrahydrofolate + H2O => Formate + H+ + 5,6,7,8-Tetrahydrofolate  (cytosol)
   Genes: TAGB_RS06190

19. Methylenetetrahydrofolate Dehydrogenase (NADP) (MTHFD), EC 1.5.1.5
   5,10-Methylenetetrahydrofolate + NADP+ <=> 5,10-Methenyltetrahydrofolate + NADPH  (cytosol)
   Genes: TAGB_RS02620 and TAGB_RS02620

20. methylenetetrahydrofolate reductase NADPH2 (METFR), EC 1.5.1.20
   5-Methyltetrahydrofolate + NADP+ <=> 2 H+ + 5,10-Methylenetetrahydrofolate + NADPH  (cytosol)
   Genes: TAGB_RS19890

21. GTP 7, 8-8, 9-Dihydrolase (r0120), EC 3.5.4.16
   GTP + H2O => Formamidopyrimidine nucleoside triphosphate  (cytosol)
   Genes: TAGB_RS10840

22. Formamidopyrimidine Nucleoside Triphosphate 7, 8-8, 9-Dihydrolase (r0775), EC 3.5.4.16
   Formamidopyrimidine nucleoside triphosphate + H2O => 2,5-Diaminopyrimidine nucleoside triphosphate + Formate + H+  (cytosol)
   Genes: TAGB_RS10840

23. GTP 7, 8-8, 9-Dihydrolase (r0777), EC 3.5.4.16
   2,5-Diaminopyrimidine nucleoside triphosphate => 2,5-Diamino-6-(5-triphosphoryl-3,4-trihydroxy-2-oxopentyl)- amino-4-oxopyrimidine  (cytosol)
   Genes: TAGB_RS10840

24. 2-Amino-4-Hydroxy-6- (Erythro-1, 2, 3-Trihydroxypropyl) Dihydropteridine Triphosphate 7, 8-8, 9-Dihydrolase (r0708), EC 3.5.4.16
   7,8-dihydroneopterin 3-triphosphate(4-) + H2O => 2,5-Diamino-6-(5-triphosphoryl-3,4-trihydroxy-2-oxopentyl)- amino-4-oxopyrimidine  (cytosol)
   Genes: TAGB_RS10840